Pentose and glucuronate interconversions in Marmoricola scoriae DSM 22127
Subsystem of EMBL GEMs Marmoricola scoriae DSM 22127, a genome-scale metabolic model of Marmoricola scoriae DSM 22127. It holds 3 reactions and 3 genes.
The model file names no subsystems; reactions are grouped by the subsystem or pathway that their identifiers have in BiGG, VMH, KEGG or MetaCyc, so a group may be only a fragment of its pathway.

1. Ribitol transport in via proton symporter (Rbtt2)
   H+ [extracellular space] + Ribitol [extracellular space] => H+ [cytosol] + Ribitol [cytosol]

2. Ribitol dehydrogenase (RBTDG), EC 1.1.1.56
   NAD+ + Ribitol <=> H+ + NADH + D-Ribulose  (cytosol)
   Genes: WP_091724918.1 or WP_091732590.1

3. RBK Dr (RBK_Dr), EC 2.7.1.16, 2.7.1.47
   ATP + D-Ribulose => ADP + H+ + D-Ribulose 5-phosphate  (cytosol)
   Genes: WP_091730059.1